Glutathione metabolism in Alteromonas macleodii
Subsystem of GEM-MIT1002_Prokka_SEED_model (C-CoMP-STC/GEM-mit1002), a genome-scale metabolic model of Alteromonas macleodii. It holds 10 reactions and 26 genes.
The model file names no subsystems; reactions are grouped by the subsystem or pathway that their identifiers have in BiGG, VMH, KEGG or MetaCyc, so a group may be only a fragment of its pathway.

reaction | equation | compartment | EC | gene rule | PMID
Isocitrate:NADP+ oxidoreductase (decarboxylating) | NADP + Isocitrate ⇌ NADPH + CO2 + 2-Oxoglutarate | cytosol_0 | 1.1.1.42 | MIT1002_01830 or MIT1002_00983 | -
5 oxo L proline amidohydrolase ATP hydrolysing | 2 H2O + ATP + 5-Oxoproline → ADP + Phosphate + L-Glutamate + H+ | cytosol_0 | 3.5.2.9 | MIT1002_02296 or MIT1002_02297 or MIT1002_02298 | -
L-Glutamate:L-cysteine gamma-ligase (ADP-forming) | ATP + L-Glutamate + L-Cysteine → ADP + Phosphate + H+ + gamma-Glutamylcysteine | cytosol_0 | 6.3.2.2 | MIT1002_01222 | -
gamma-L-Glutamyl-L-cysteine:glycine ligase (ADP-forming) | ATP + Glycine + gamma-Glutamylcysteine → ADP + Phosphate + GSH + H+ | cytosol_0 | 6.3.2.3 | MIT1002_03055 | -
glutathione gamma glutamylaminopeptidase | H2O + GSH ⇌ L-Glutamate + Cys-Gly | cytosol_0 | 2.3.2.2, 3.4.19.13 | MIT1002_00419 or MIT1002_00538 or MIT1002_02259 | -
L cysteinylglycine dipeptidase | H2O + Cys-Gly ⇌ Glycine + L-Cysteine | cytosol_0 | 3.4.11.1, 3.4.11.2, 3.4.11.23 | MIT1002_03197 or MIT1002_02454 or MIT1002_03688 or MIT1002_02028 | -
glutathione L amino acid 5 glutamyltransferase | GSH + L-Amino acid ⇌ Cys-Gly + (5-L-Glutamyl)-L-amino acid | cytosol_0 | 2.3.2.2 | MIT1002_00419 | -
glutathione:NADP+ oxidoreductase | NADP + 2 GSH ⇌ NADPH + H+ + Oxidized glutathione | cytosol_0 | 1.6.4.2, 1.8.1.7 | MIT1002_03638 | -
2 deoxyribonucleoside diphosphate trypanothione disulfide 2 oxidoreductase | H2O + TSST + 2'-Deoxyribonucleoside diphosphate ⇌ TSH + Ribonucleoside diphosphate | cytosol_0 | 1.17.4.1 | MIT1002_02196 or MIT1002_02195 | -
trypanothione:hydroperoxide oxidoreductase | TSH + ROOH ⇌ H2O + TSST + ROH | cytosol_0 | 1.11.1.15 | MIT1002_03070 or MIT1002_03043 or MIT1002_01784 or MIT1002_00113 or MIT1002_01241 or MIT1002_02209 or MIT1002_02147 or MIT1002_02263 or MIT1002_02948 | -

Genes: MIT1002_03055, MIT1002_01222, MIT1002_02196, MIT1002_02195, MIT1002_01830, MIT1002_00983, MIT1002_03197, MIT1002_02454, MIT1002_03688, MIT1002_02028, MIT1002_03070, MIT1002_03043, MIT1002_01784, MIT1002_00113, MIT1002_01241, MIT1002_02209, MIT1002_02147, MIT1002_02263, MIT1002_02948, MIT1002_00419, MIT1002_00538, MIT1002_02259, MIT1002_03638, MIT1002_02296, MIT1002_02297, MIT1002_02298